One subsystem of Model Exported from COBRA Toolbox (emilpaulitz/PCM), a genome-scale metabolic model of Arabidopsis thaliana: 6 reactions and 4 genes.

1. geranylgeranyl-diphosphate:homogentisate geranylgeranyltransferase, EC 2.5.1.116
   Geranylgeranyl_diphosphate + Homogentisate -> CO2, carbon dioxide + Diphosphate, Pyrophosphate + 6-Geranylgeranyl-2-methylbenzene-1,4-diol  (chloroplast)
   Genes: Os06g0646900
   Rhea 38003, 38004; KEGG R10708; MetaNetX MNXR114027
   Note: Imported from aragem model, gpr from Uniprot

2. S-adenosyl-L-methionine:6-geranylgeranyl-2-methylbenzene-1,4-diol C3-methyltransferase, EC 2.1.1.295
   S-Adenosylmethionine + 6-Geranylgeranyl-2-methylbenzene-1,4-diol <-> Adenosylhomocysteine + H+, proton + 6-Geranylgeranyl-2,3-dimethylbenzene-1,4-diol  (chloroplast)
   Genes: APG1
   Rhea 38007, 38008; KEGG R10710; MetaNetX MNXR114029

3. S-adenosyl-L-methionine:gamma-tocotrienol 5-O-methyltransferase, EC 2.1.1.95
   S-Adenosylmethionine + gamma-Tocotrienol <-> Adenosylhomocysteine + H+, proton + alpha-Tocotrienol  (chloroplast)
   Genes: G-TMT
   Rhea 38095, 38096; KEGG R10491; MetaNetX MNXR113827

4. S-adenosyl-L-methionine:delta-tocotrienol 5-O-methyltransferase, EC 2.1.1.95
   S-Adenosylmethionine + delta-Tocotrienol <-> Adenosylhomocysteine + H+, proton + beta-Tocotrienol  (chloroplast)
   Genes: G-TMT
   Rhea 38091, 38092; KEGG R10492; MetaNetX MNXR113828

5. gamma-tocotrienol lyase (decyclizing), EC 5.5.1.24
   gamma-Tocotrienol <-> 6-Geranylgeranyl-2,3-dimethylbenzene-1,4-diol  (chloroplast)
   Genes: VTE1
   Rhea 38023, 38024; KEGG R10624; MetaNetX MNXR113948

6. delta-tocotrienol lyase (decyclizing), EC 5.5.1.24
   delta-Tocotrienol <-> 6-Geranylgeranyl-2-methylbenzene-1,4-diol  (chloroplast)
   Genes: VTE1
   Rhea 38015, 38016; KEGG R10623; MetaNetX MNXR113947

Subsystem: MetaCyc:vitamin E biosynthesis (tocotrienols)